Model Exported from COBRA Toolbox (emilpaulitz/PCM): Thiamine metabolism
Organism: an organism or community that the file does not name
6 reactions and 2 genes.

reaction | equation | compartment | EC | gene rule | PMID
ATP:thiamin-phosphate phosphotransferase | Adenosine 5-triphosphate + Thiamin monophosphate -> Adenosine 5-diphosphate + ThPP, Thiamine pyrophosphate | chloroplast | - | - | -
thiamin hydrolase | H2O, water + Thiamine -> H+, proton + 4-Amino-5-hydroxymethyl-2-methylpyrimidine + 5-(2-Hydroxyethyl)-4-methylthiazole | chloroplast | - | - | -
5-amino-1-(5-phospho-D-ribosyl)imidazole formate-lyase (decarboxylating, 4-amino-2-methyl-5-phosphomethylpyrimidine-forming) (reversible) | Formate + L-Methionine + H+, proton + CO + 4-Amino-2-methyl-5-(phosphooxymethyl)pyrimidine + 5'-Deoxyadenosine -> 5-Aminoimidazole ribonucleotide + S-Adenosylmethionine | chloroplast | - | ATBay_0_2G29000 | -
5-amino-1-(5-phospho-D-ribosyl)imidazole formate-lyase (decarboxylating, 4-amino-2-methyl-5-phosphomethylpyrimidine-forming) | 5-Aminoimidazole ribonucleotide + S-Adenosylmethionine -> Formate + L-Methionine + H+, proton + CO + 4-Amino-2-methyl-5-(phosphooxymethyl)pyrimidine + 5'-Deoxyadenosine | chloroplast | - | ATBay_0_2G29000 | -
L-cysteine:[enzyme]-cysteine sulfurtransferase | Cysteine + [Enzyme]-cysteine -> L-Alanine + [Enzyme]-S-sulfanylcysteine | chloroplast | 2.8.1.7 | ATBay_0_1G17400 | -
L-cysteine:[enzyme]-cysteine sulfurtransferase (reversible) | L-Alanine + [Enzyme]-S-sulfanylcysteine -> Cysteine + [Enzyme]-cysteine | chloroplast | 2.8.1.7 | ATBay_0_1G17400 | -